SRR9220350.asm1 (Gibbons-Lab/2021_microbiome_course_data): Pentose phosphate pathway
Organism: an organism or community that the file does not name
15 reactions and 28 genes.
The model file names no subsystems; reactions are grouped by the subsystem or pathway that their identifiers have in BiGG, VMH, KEGG or MetaCyc, so a group may be only a fragment of its pathway.

reaction | equation | compartment | EC | gene rule | PMID
Glucose 6-phosphate dehydrogenase | D-Glucose 6-phosphate + NADP+ <-> 6-phospho-D-glucono-1,5-lactone + H+ + NADPH | cytosol | 1.1.1.363, 1.1.1.49 | k141_88_110 | -
6-phosphogluconolactonase | 6-phospho-D-glucono-1,5-lactone + H2O -> 6-Phospho-D-gluconate + H+ | cytosol | 3.1.1.31 | k141_190_87 or k141_202_123 or k141_61_18 or k141_88_110 | -
6-phosphogluconate dehydratase | 6-Phospho-D-gluconate -> 2-Dehydro-3-deoxy-D-gluconate 6-phosphate + H2O | cytosol | 4.2.1.12 | k141_170_8 or k141_42_17 or k141_88_111 | -
2-dehydro-3-deoxy-phosphogluconate aldolase | 2-Dehydro-3-deoxy-D-gluconate 6-phosphate -> Glyceraldehyde 3-phosphate + Pyruvate | cytosol | 4.1.2.14, 4.1.2.55 | k141_202_99 or k141_88_112 | -
Transaldolase | Glyceraldehyde 3-phosphate + Sedoheptulose 7-phosphate <-> D-Erythrose 4-phosphate + D-Fructose 6-phosphate | cytosol | 2.2.1.2 | k141_100_21 or k141_34_39 or k141_82_66 | -
Sedoheptulose 1,7-bisphosphate D-glyceraldehyde-3-phosphate-lyase | Sedoheptulose 1,7-bisphosphate <-> Dihydroxyacetone phosphate + D-Erythrose 4-phosphate | cytosol | 4.1.2.13 | k141_130_102 or k141_143_63 or k141_188_9 or k141_233_86 | -
Transketolase | D-Erythrose 4-phosphate + D-Xylulose 5-phosphate <-> D-Fructose 6-phosphate + Glyceraldehyde 3-phosphate | cytosol | 2.2.1.1 | k141_143_78 or k141_34_40 | -
Transketolase | Alpha-D-Ribose 5-phosphate + D-Xylulose 5-phosphate <-> Glyceraldehyde 3-phosphate + Sedoheptulose 7-phosphate | cytosol | 2.2.1.1 | k141_143_78 or k141_34_40 | -
Phosphofructokinase (s7p) | ATP + Sedoheptulose 7-phosphate -> ADP + H+ + Sedoheptulose 1,7-bisphosphate | cytosol | 2.7.1.11 | k141_147_52 | -
Sedoheptulose-bisphosphatase | H2O + Sedoheptulose 1,7-bisphosphate -> Phosphate + Sedoheptulose 7-phosphate | cytosol | 3.1.3.11, 3.1.3.37 | k141_147_43 | -
Phosphogluconate dehydrogenase | 6-Phospho-D-gluconate + NADP+ -> CO2 + NADPH + D-Ribulose 5-phosphate | cytosol | 1.1.1.351, 1.1.1.44 | k141_188_23 or k141_233_28 | -
Ribulose 5-phosphate 3-epimerase | D-Ribulose 5-phosphate <-> D-Xylulose 5-phosphate | cytosol | 5.1.3.1 | k141_168_81 or k141_45_48 or k141_76_20 | -
Ribose-5-phosphate isomerase | Alpha-D-Ribose 5-phosphate <-> D-Ribulose 5-phosphate | cytosol | 5.3.1.6 | k141_143_50 or k141_168_86 | -
Glucose 6 phosphate isomerase | D-Glucose 6-phosphate <-> Beta D glucose 6 phosphate | cytosol | 5.1.3.15, 5.3.1.9 | k141_168_15 | -
Beta-D-Glucose-6-phosphate NADP+ 1-oxoreductase | Beta D glucose 6 phosphate + NADP+ -> 6-phospho-D-glucono-1,5-lactone + H+ + NADPH | cytosol | 1.1.1.363, 1.1.1.49 | k141_88_110 | -

Genes: k141_202_99, k141_88_112, k141_170_8, k141_42_17, k141_88_111, k141_130_102, k141_143_63, k141_188_9, k141_233_86, k141_88_110, k141_168_15, k141_188_23, k141_233_28, k141_147_52, k141_190_87, k141_202_123, k141_61_18, k141_168_81, k141_45_48, k141_76_20, k141_143_50, k141_168_86, k141_147_43, k141_100_21, k141_34_39, k141_82_66, k141_143_78, k141_34_40